Reactions with no subsystem in Saccharomyces cerevisiae S288C (part 19 of 20)
Subsystem of ecModel_batch (SysBioChalmers/workshops), a genome-scale metabolic model of Saccharomyces cerevisiae S288C. It holds 4168 reactions and 1104 genes.

reaction | equation | compartment | EC | gene rule | PMID
r_3725_REV: fecosteryl palmitoleate transport, ER membrane-lipid particle (reversible) | fecosteryl palmitoleate [lipid particle] => fecosteryl palmitoleate [endoplasmic reticulum membrane] | several | - | - | -
r_3726: fecosteryl oleate transport, ER membrane-lipid particle | fecosteryl oleate [endoplasmic reticulum membrane] => fecosteryl oleate [lipid particle] | several | - | - | -
r_3726_REV: fecosteryl oleate transport, ER membrane-lipid particle (reversible) | fecosteryl oleate [lipid particle] => fecosteryl oleate [endoplasmic reticulum membrane] | several | - | - | -
r_3727: lanosteryl palmitoleate transport, ER membrane-lipid particle | lanosteryl palmitoleate [endoplasmic reticulum membrane] => lanosteryl palmitoleate [lipid particle] | several | - | - | -
r_3727_REV: lanosteryl palmitoleate transport, ER membrane-lipid particle (reversible) | lanosteryl palmitoleate [lipid particle] => lanosteryl palmitoleate [endoplasmic reticulum membrane] | several | - | - | -
r_3728: lanosteryl oleate transport, ER membrane-lipid particle | lanosteryl oleate [endoplasmic reticulum membrane] => lanosteryl oleate [lipid particle] | several | - | - | -
r_3728_REV: lanosteryl oleate transport, ER membrane-lipid particle (reversible) | lanosteryl oleate [lipid particle] => lanosteryl oleate [endoplasmic reticulum membrane] | several | - | - | -
r_3729: zymosteryl palmitoleate transport, ER membrane-lipid particle | zymosteryl palmitoleate [endoplasmic reticulum membrane] => zymosteryl palmitoleate [lipid particle] | several | - | - | -
r_3729_REV: zymosteryl palmitoleate transport, ER membrane-lipid particle (reversible) | zymosteryl palmitoleate [lipid particle] => zymosteryl palmitoleate [endoplasmic reticulum membrane] | several | - | - | -
r_3927: zymosteryl palmitoleate transport, ER membrane-cell envelope | zymosteryl palmitoleate [endoplasmic reticulum membrane] => zymosteryl palmitoleate [cell envelope] | several | - | - | -
r_3927_REV: zymosteryl palmitoleate transport, ER membrane-cell envelope (reversible) | zymosteryl palmitoleate [cell envelope] => zymosteryl palmitoleate [endoplasmic reticulum membrane] | several | - | - | -
r_3730: zymosteryl oleate transport, ER membrane-lipid particle | zymosteryl oleate [endoplasmic reticulum membrane] => zymosteryl oleate [lipid particle] | several | - | - | -
r_3730_REV: zymosteryl oleate transport, ER membrane-lipid particle (reversible) | zymosteryl oleate [lipid particle] => zymosteryl oleate [endoplasmic reticulum membrane] | several | - | - | -
r_3928: zymosteryl oleate transport, ER membrane-cell envelope | zymosteryl oleate [endoplasmic reticulum membrane] => zymosteryl oleate [cell envelope] | several | - | - | -
r_3928_REV: zymosteryl oleate transport, ER membrane-cell envelope (reversible) | zymosteryl oleate [cell envelope] => zymosteryl oleate [endoplasmic reticulum membrane] | several | - | - | -
r_3739: phosphatidylethanolamine (1-16:0, 2-16:1) transport, ER membrane-lipid particle | phosphatidylethanolamine (1-16:0, 2-16:1) [endoplasmic reticulum membrane] => phosphatidylethanolamine (1-16:0, 2-16:1) [lipid particle] | several | - | - | -
r_3739_REV: phosphatidylethanolamine (1-16:0, 2-16:1) transport, ER membrane-lipid particle (reversible) | phosphatidylethanolamine (1-16:0, 2-16:1) [lipid particle] => phosphatidylethanolamine (1-16:0, 2-16:1) [endoplasmic reticulum membrane] | several | - | - | -
r_3885: phosphatidylethanolamine (1-16:0, 2-16:1) transport, ER membrane-cell envelope | phosphatidylethanolamine (1-16:0, 2-16:1) [endoplasmic reticulum membrane] => phosphatidylethanolamine (1-16:0, 2-16:1) [cell envelope] | several | - | - | -
r_3885_REV: phosphatidylethanolamine (1-16:0, 2-16:1) transport, ER membrane-cell envelope (reversible) | phosphatidylethanolamine (1-16:0, 2-16:1) [cell envelope] => phosphatidylethanolamine (1-16:0, 2-16:1) [endoplasmic reticulum membrane] | several | - | - | -
r_3773_REV: phosphatidylethanolamine (1-16:0, 2-16:1) transport, mitochondrial membrane-ER membrane (reversible) | phosphatidylethanolamine (1-16:0, 2-16:1) [endoplasmic reticulum membrane] => phosphatidylethanolamine (1-16:0, 2-16:1) [mitochondrial membrane] | several | - | - | -
r_3773: phosphatidylethanolamine (1-16:0, 2-16:1) transport, mitochondrial membrane-ER membrane | phosphatidylethanolamine (1-16:0, 2-16:1) [mitochondrial membrane] => phosphatidylethanolamine (1-16:0, 2-16:1) [endoplasmic reticulum membrane] | several | - | - | -
r_3821_REV: phosphatidylethanolamine (1-16:0, 2-16:1) transport, Golgi membrane-ER membrane (reversible) | phosphatidylethanolamine (1-16:0, 2-16:1) [endoplasmic reticulum membrane] => phosphatidylethanolamine (1-16:0, 2-16:1) [Golgi membrane] | several | - | - | -
r_3821: phosphatidylethanolamine (1-16:0, 2-16:1) transport, Golgi membrane-ER membrane | phosphatidylethanolamine (1-16:0, 2-16:1) [Golgi membrane] => phosphatidylethanolamine (1-16:0, 2-16:1) [endoplasmic reticulum membrane] | several | - | - | -
r_3853_REV: phosphatidylethanolamine (1-16:0, 2-16:1) transport, vacuolar membrane-ER membrane (reversible) | phosphatidylethanolamine (1-16:0, 2-16:1) [endoplasmic reticulum membrane] => phosphatidylethanolamine (1-16:0, 2-16:1) [vacuolar membrane] | several | - | - | -
r_3853: phosphatidylethanolamine (1-16:0, 2-16:1) transport, vacuolar membrane-ER membrane | phosphatidylethanolamine (1-16:0, 2-16:1) [vacuolar membrane] => phosphatidylethanolamine (1-16:0, 2-16:1) [endoplasmic reticulum membrane] | several | - | - | -
r_3740: phosphatidylethanolamine (1-16:1, 2-16:1) transport, ER membrane-lipid particle | phosphatidylethanolamine (1-16:1, 2-16:1) [endoplasmic reticulum membrane] => phosphatidylethanolamine (1-16:1, 2-16:1) [lipid particle] | several | - | - | -
r_3740_REV: phosphatidylethanolamine (1-16:1, 2-16:1) transport, ER membrane-lipid particle (reversible) | phosphatidylethanolamine (1-16:1, 2-16:1) [lipid particle] => phosphatidylethanolamine (1-16:1, 2-16:1) [endoplasmic reticulum membrane] | several | - | - | -
r_3886: phosphatidylethanolamine (1-16:1, 2-16:1) transport, ER membrane-cell envelope | phosphatidylethanolamine (1-16:1, 2-16:1) [endoplasmic reticulum membrane] => phosphatidylethanolamine (1-16:1, 2-16:1) [cell envelope] | several | - | - | -
r_3886_REV: phosphatidylethanolamine (1-16:1, 2-16:1) transport, ER membrane-cell envelope (reversible) | phosphatidylethanolamine (1-16:1, 2-16:1) [cell envelope] => phosphatidylethanolamine (1-16:1, 2-16:1) [endoplasmic reticulum membrane] | several | - | - | -
r_3774_REV: phosphatidylethanolamine (1-16:1, 2-16:1) transport, mitochondrial membrane-ER membrane (reversible) | phosphatidylethanolamine (1-16:1, 2-16:1) [endoplasmic reticulum membrane] => phosphatidylethanolamine (1-16:1, 2-16:1) [mitochondrial membrane] | several | - | - | -
r_3774: phosphatidylethanolamine (1-16:1, 2-16:1) transport, mitochondrial membrane-ER membrane | phosphatidylethanolamine (1-16:1, 2-16:1) [mitochondrial membrane] => phosphatidylethanolamine (1-16:1, 2-16:1) [endoplasmic reticulum membrane] | several | - | - | -
r_3822_REV: phosphatidylethanolamine (1-16:1, 2-16:1) transport, Golgi membrane-ER membrane (reversible) | phosphatidylethanolamine (1-16:1, 2-16:1) [endoplasmic reticulum membrane] => phosphatidylethanolamine (1-16:1, 2-16:1) [Golgi membrane] | several | - | - | -
r_3822: phosphatidylethanolamine (1-16:1, 2-16:1) transport, Golgi membrane-ER membrane | phosphatidylethanolamine (1-16:1, 2-16:1) [Golgi membrane] => phosphatidylethanolamine (1-16:1, 2-16:1) [endoplasmic reticulum membrane] | several | - | - | -
r_3854_REV: phosphatidylethanolamine (1-16:1, 2-16:1) transport, vacuolar membrane-ER membrane (reversible) | phosphatidylethanolamine (1-16:1, 2-16:1) [endoplasmic reticulum membrane] => phosphatidylethanolamine (1-16:1, 2-16:1) [vacuolar membrane] | several | - | - | -
r_3854: phosphatidylethanolamine (1-16:1, 2-16:1) transport, vacuolar membrane-ER membrane | phosphatidylethanolamine (1-16:1, 2-16:1) [vacuolar membrane] => phosphatidylethanolamine (1-16:1, 2-16:1) [endoplasmic reticulum membrane] | several | - | - | -
r_3741: phosphatidylethanolamine (1-18:0, 2-16:1) transport, ER membrane-lipid particle | phosphatidylethanolamine (1-18:0, 2-16:1) [endoplasmic reticulum membrane] => phosphatidylethanolamine (1-18:0, 2-16:1) [lipid particle] | several | - | - | -
r_3741_REV: phosphatidylethanolamine (1-18:0, 2-16:1) transport, ER membrane-lipid particle (reversible) | phosphatidylethanolamine (1-18:0, 2-16:1) [lipid particle] => phosphatidylethanolamine (1-18:0, 2-16:1) [endoplasmic reticulum membrane] | several | - | - | -
r_3887: phosphatidylethanolamine (1-18:0, 2-16:1) transport, ER membrane-cell envelope | phosphatidylethanolamine (1-18:0, 2-16:1) [endoplasmic reticulum membrane] => phosphatidylethanolamine (1-18:0, 2-16:1) [cell envelope] | several | - | - | -
r_3887_REV: phosphatidylethanolamine (1-18:0, 2-16:1) transport, ER membrane-cell envelope (reversible) | phosphatidylethanolamine (1-18:0, 2-16:1) [cell envelope] => phosphatidylethanolamine (1-18:0, 2-16:1) [endoplasmic reticulum membrane] | several | - | - | -
r_3775_REV: phosphatidylethanolamine (1-18:0, 2-16:1) transport, mitochondrial membrane-ER membrane (reversible) | phosphatidylethanolamine (1-18:0, 2-16:1) [endoplasmic reticulum membrane] => phosphatidylethanolamine (1-18:0, 2-16:1) [mitochondrial membrane] | several | - | - | -
r_3775: phosphatidylethanolamine (1-18:0, 2-16:1) transport, mitochondrial membrane-ER membrane | phosphatidylethanolamine (1-18:0, 2-16:1) [mitochondrial membrane] => phosphatidylethanolamine (1-18:0, 2-16:1) [endoplasmic reticulum membrane] | several | - | - | -
r_3823_REV: phosphatidylethanolamine (1-18:0, 2-16:1) transport, Golgi membrane-ER membrane (reversible) | phosphatidylethanolamine (1-18:0, 2-16:1) [endoplasmic reticulum membrane] => phosphatidylethanolamine (1-18:0, 2-16:1) [Golgi membrane] | several | - | - | -
r_3823: phosphatidylethanolamine (1-18:0, 2-16:1) transport, Golgi membrane-ER membrane | phosphatidylethanolamine (1-18:0, 2-16:1) [Golgi membrane] => phosphatidylethanolamine (1-18:0, 2-16:1) [endoplasmic reticulum membrane] | several | - | - | -
r_3855_REV: phosphatidylethanolamine (1-18:0, 2-16:1) transport, vacuolar membrane-ER membrane (reversible) | phosphatidylethanolamine (1-18:0, 2-16:1) [endoplasmic reticulum membrane] => phosphatidylethanolamine (1-18:0, 2-16:1) [vacuolar membrane] | several | - | - | -
r_3855: phosphatidylethanolamine (1-18:0, 2-16:1) transport, vacuolar membrane-ER membrane | phosphatidylethanolamine (1-18:0, 2-16:1) [vacuolar membrane] => phosphatidylethanolamine (1-18:0, 2-16:1) [endoplasmic reticulum membrane] | several | - | - | -
r_3742: phosphatidylethanolamine (1-18:1, 2-16:1) transport, ER membrane-lipid particle | phosphatidylethanolamine (1-18:1, 2-16:1) [endoplasmic reticulum membrane] => phosphatidylethanolamine (1-18:1, 2-16:1) [lipid particle] | several | - | - | -
r_3742_REV: phosphatidylethanolamine (1-18:1, 2-16:1) transport, ER membrane-lipid particle (reversible) | phosphatidylethanolamine (1-18:1, 2-16:1) [lipid particle] => phosphatidylethanolamine (1-18:1, 2-16:1) [endoplasmic reticulum membrane] | several | - | - | -
r_3888: phosphatidylethanolamine (1-18:1, 2-16:1) transport, ER membrane-cell envelope | phosphatidylethanolamine (1-18:1, 2-16:1) [endoplasmic reticulum membrane] => phosphatidylethanolamine (1-18:1, 2-16:1) [cell envelope] | several | - | - | -
r_3888_REV: phosphatidylethanolamine (1-18:1, 2-16:1) transport, ER membrane-cell envelope (reversible) | phosphatidylethanolamine (1-18:1, 2-16:1) [cell envelope] => phosphatidylethanolamine (1-18:1, 2-16:1) [endoplasmic reticulum membrane] | several | - | - | -
r_3776_REV: phosphatidylethanolamine (1-18:1, 2-16:1) transport, mitochondrial membrane-ER membrane (reversible) | phosphatidylethanolamine (1-18:1, 2-16:1) [endoplasmic reticulum membrane] => phosphatidylethanolamine (1-18:1, 2-16:1) [mitochondrial membrane] | several | - | - | -
r_3776: phosphatidylethanolamine (1-18:1, 2-16:1) transport, mitochondrial membrane-ER membrane | phosphatidylethanolamine (1-18:1, 2-16:1) [mitochondrial membrane] => phosphatidylethanolamine (1-18:1, 2-16:1) [endoplasmic reticulum membrane] | several | - | - | -
r_3824_REV: phosphatidylethanolamine (1-18:1, 2-16:1) transport, Golgi membrane-ER membrane (reversible) | phosphatidylethanolamine (1-18:1, 2-16:1) [endoplasmic reticulum membrane] => phosphatidylethanolamine (1-18:1, 2-16:1) [Golgi membrane] | several | - | - | -
r_3824: phosphatidylethanolamine (1-18:1, 2-16:1) transport, Golgi membrane-ER membrane | phosphatidylethanolamine (1-18:1, 2-16:1) [Golgi membrane] => phosphatidylethanolamine (1-18:1, 2-16:1) [endoplasmic reticulum membrane] | several | - | - | -
r_3856_REV: phosphatidylethanolamine (1-18:1, 2-16:1) transport, vacuolar membrane-ER membrane (reversible) | phosphatidylethanolamine (1-18:1, 2-16:1) [endoplasmic reticulum membrane] => phosphatidylethanolamine (1-18:1, 2-16:1) [vacuolar membrane] | several | - | - | -
r_3856: phosphatidylethanolamine (1-18:1, 2-16:1) transport, vacuolar membrane-ER membrane | phosphatidylethanolamine (1-18:1, 2-16:1) [vacuolar membrane] => phosphatidylethanolamine (1-18:1, 2-16:1) [endoplasmic reticulum membrane] | several | - | - | -
r_3743: phosphatidylethanolamine (1-16:0, 2-18:1) transport, ER membrane-lipid particle | phosphatidylethanolamine (1-16:0, 2-18:1) [endoplasmic reticulum membrane] => phosphatidylethanolamine (1-16:0, 2-18:1) [lipid particle] | several | - | - | -
r_3743_REV: phosphatidylethanolamine (1-16:0, 2-18:1) transport, ER membrane-lipid particle (reversible) | phosphatidylethanolamine (1-16:0, 2-18:1) [lipid particle] => phosphatidylethanolamine (1-16:0, 2-18:1) [endoplasmic reticulum membrane] | several | - | - | -
r_3889: phosphatidylethanolamine (1-16:0, 2-18:1) transport, ER membrane-cell envelope | phosphatidylethanolamine (1-16:0, 2-18:1) [endoplasmic reticulum membrane] => phosphatidylethanolamine (1-16:0, 2-18:1) [cell envelope] | several | - | - | -
r_3889_REV: phosphatidylethanolamine (1-16:0, 2-18:1) transport, ER membrane-cell envelope (reversible) | phosphatidylethanolamine (1-16:0, 2-18:1) [cell envelope] => phosphatidylethanolamine (1-16:0, 2-18:1) [endoplasmic reticulum membrane] | several | - | - | -
r_3777_REV: phosphatidylethanolamine (1-16:0, 2-18:1) transport, mitochondrial membrane-ER membrane (reversible) | phosphatidylethanolamine (1-16:0, 2-18:1) [endoplasmic reticulum membrane] => phosphatidylethanolamine (1-16:0, 2-18:1) [mitochondrial membrane] | several | - | - | -
r_3777: phosphatidylethanolamine (1-16:0, 2-18:1) transport, mitochondrial membrane-ER membrane | phosphatidylethanolamine (1-16:0, 2-18:1) [mitochondrial membrane] => phosphatidylethanolamine (1-16:0, 2-18:1) [endoplasmic reticulum membrane] | several | - | - | -
r_3825_REV: phosphatidylethanolamine (1-16:0, 2-18:1) transport, Golgi membrane-ER membrane (reversible) | phosphatidylethanolamine (1-16:0, 2-18:1) [endoplasmic reticulum membrane] => phosphatidylethanolamine (1-16:0, 2-18:1) [Golgi membrane] | several | - | - | -
r_3825: phosphatidylethanolamine (1-16:0, 2-18:1) transport, Golgi membrane-ER membrane | phosphatidylethanolamine (1-16:0, 2-18:1) [Golgi membrane] => phosphatidylethanolamine (1-16:0, 2-18:1) [endoplasmic reticulum membrane] | several | - | - | -
r_3857_REV: phosphatidylethanolamine (1-16:0, 2-18:1) transport, vacuolar membrane-ER membrane (reversible) | phosphatidylethanolamine (1-16:0, 2-18:1) [endoplasmic reticulum membrane] => phosphatidylethanolamine (1-16:0, 2-18:1) [vacuolar membrane] | several | - | - | -
r_3857: phosphatidylethanolamine (1-16:0, 2-18:1) transport, vacuolar membrane-ER membrane | phosphatidylethanolamine (1-16:0, 2-18:1) [vacuolar membrane] => phosphatidylethanolamine (1-16:0, 2-18:1) [endoplasmic reticulum membrane] | several | - | - | -
r_3744: phosphatidylethanolamine (1-16:1, 2-18:1) transport, ER membrane-lipid particle | phosphatidylethanolamine (1-16:1, 2-18:1) [endoplasmic reticulum membrane] => phosphatidylethanolamine (1-16:1, 2-18:1) [lipid particle] | several | - | - | -
r_3744_REV: phosphatidylethanolamine (1-16:1, 2-18:1) transport, ER membrane-lipid particle (reversible) | phosphatidylethanolamine (1-16:1, 2-18:1) [lipid particle] => phosphatidylethanolamine (1-16:1, 2-18:1) [endoplasmic reticulum membrane] | several | - | - | -
r_3890: phosphatidylethanolamine (1-16:1, 2-18:1) transport, ER membrane-cell envelope | phosphatidylethanolamine (1-16:1, 2-18:1) [endoplasmic reticulum membrane] => phosphatidylethanolamine (1-16:1, 2-18:1) [cell envelope] | several | - | - | -
r_3890_REV: phosphatidylethanolamine (1-16:1, 2-18:1) transport, ER membrane-cell envelope (reversible) | phosphatidylethanolamine (1-16:1, 2-18:1) [cell envelope] => phosphatidylethanolamine (1-16:1, 2-18:1) [endoplasmic reticulum membrane] | several | - | - | -
r_3778_REV: phosphatidylethanolamine (1-16:1, 2-18:1) transport, mitochondrial membrane-ER membrane (reversible) | phosphatidylethanolamine (1-16:1, 2-18:1) [endoplasmic reticulum membrane] => phosphatidylethanolamine (1-16:1, 2-18:1) [mitochondrial membrane] | several | - | - | -
r_3778: phosphatidylethanolamine (1-16:1, 2-18:1) transport, mitochondrial membrane-ER membrane | phosphatidylethanolamine (1-16:1, 2-18:1) [mitochondrial membrane] => phosphatidylethanolamine (1-16:1, 2-18:1) [endoplasmic reticulum membrane] | several | - | - | -
r_3826_REV: phosphatidylethanolamine (1-16:1, 2-18:1) transport, Golgi membrane-ER membrane (reversible) | phosphatidylethanolamine (1-16:1, 2-18:1) [endoplasmic reticulum membrane] => phosphatidylethanolamine (1-16:1, 2-18:1) [Golgi membrane] | several | - | - | -
r_3826: phosphatidylethanolamine (1-16:1, 2-18:1) transport, Golgi membrane-ER membrane | phosphatidylethanolamine (1-16:1, 2-18:1) [Golgi membrane] => phosphatidylethanolamine (1-16:1, 2-18:1) [endoplasmic reticulum membrane] | several | - | - | -
r_3858_REV: phosphatidylethanolamine (1-16:1, 2-18:1) transport, vacuolar membrane-ER membrane (reversible) | phosphatidylethanolamine (1-16:1, 2-18:1) [endoplasmic reticulum membrane] => phosphatidylethanolamine (1-16:1, 2-18:1) [vacuolar membrane] | several | - | - | -
r_3858: phosphatidylethanolamine (1-16:1, 2-18:1) transport, vacuolar membrane-ER membrane | phosphatidylethanolamine (1-16:1, 2-18:1) [vacuolar membrane] => phosphatidylethanolamine (1-16:1, 2-18:1) [endoplasmic reticulum membrane] | several | - | - | -
r_3745: phosphatidylethanolamine (1-18:0, 2-18:1) transport, ER membrane-lipid particle | phosphatidylethanolamine (1-18:0, 2-18:1) [endoplasmic reticulum membrane] => phosphatidylethanolamine (1-18:0, 2-18:1) [lipid particle] | several | - | - | -
r_3745_REV: phosphatidylethanolamine (1-18:0, 2-18:1) transport, ER membrane-lipid particle (reversible) | phosphatidylethanolamine (1-18:0, 2-18:1) [lipid particle] => phosphatidylethanolamine (1-18:0, 2-18:1) [endoplasmic reticulum membrane] | several | - | - | -
r_3891: phosphatidylethanolamine (1-18:0, 2-18:1) transport, ER membrane-cell envelope | phosphatidylethanolamine (1-18:0, 2-18:1) [endoplasmic reticulum membrane] => phosphatidylethanolamine (1-18:0, 2-18:1) [cell envelope] | several | - | - | -
r_3891_REV: phosphatidylethanolamine (1-18:0, 2-18:1) transport, ER membrane-cell envelope (reversible) | phosphatidylethanolamine (1-18:0, 2-18:1) [cell envelope] => phosphatidylethanolamine (1-18:0, 2-18:1) [endoplasmic reticulum membrane] | several | - | - | -
r_3779_REV: phosphatidylethanolamine (1-18:0, 2-18:1) transport, mitochondrial membrane-ER membrane (reversible) | phosphatidylethanolamine (1-18:0, 2-18:1) [endoplasmic reticulum membrane] => phosphatidylethanolamine (1-18:0, 2-18:1) [mitochondrial membrane] | several | - | - | -
r_3779: phosphatidylethanolamine (1-18:0, 2-18:1) transport, mitochondrial membrane-ER membrane | phosphatidylethanolamine (1-18:0, 2-18:1) [mitochondrial membrane] => phosphatidylethanolamine (1-18:0, 2-18:1) [endoplasmic reticulum membrane] | several | - | - | -
r_3827_REV: phosphatidylethanolamine (1-18:0, 2-18:1) transport, Golgi membrane-ER membrane (reversible) | phosphatidylethanolamine (1-18:0, 2-18:1) [endoplasmic reticulum membrane] => phosphatidylethanolamine (1-18:0, 2-18:1) [Golgi membrane] | several | - | - | -
r_3827: phosphatidylethanolamine (1-18:0, 2-18:1) transport, Golgi membrane-ER membrane | phosphatidylethanolamine (1-18:0, 2-18:1) [Golgi membrane] => phosphatidylethanolamine (1-18:0, 2-18:1) [endoplasmic reticulum membrane] | several | - | - | -
r_3859_REV: phosphatidylethanolamine (1-18:0, 2-18:1) transport, vacuolar membrane-ER membrane (reversible) | phosphatidylethanolamine (1-18:0, 2-18:1) [endoplasmic reticulum membrane] => phosphatidylethanolamine (1-18:0, 2-18:1) [vacuolar membrane] | several | - | - | -
r_3859: phosphatidylethanolamine (1-18:0, 2-18:1) transport, vacuolar membrane-ER membrane | phosphatidylethanolamine (1-18:0, 2-18:1) [vacuolar membrane] => phosphatidylethanolamine (1-18:0, 2-18:1) [endoplasmic reticulum membrane] | several | - | - | -
r_3746: phosphatidylethanolamine (1-18:1, 2-18:1) transport, ER membrane-lipid particle | phosphatidylethanolamine (1-18:1, 2-18:1) [endoplasmic reticulum membrane] => phosphatidylethanolamine (1-18:1, 2-18:1) [lipid particle] | several | - | - | -
r_3746_REV: phosphatidylethanolamine (1-18:1, 2-18:1) transport, ER membrane-lipid particle (reversible) | phosphatidylethanolamine (1-18:1, 2-18:1) [lipid particle] => phosphatidylethanolamine (1-18:1, 2-18:1) [endoplasmic reticulum membrane] | several | - | - | -
r_3892: phosphatidylethanolamine (1-18:1, 2-18:1) transport, ER membrane-cell envelope | phosphatidylethanolamine (1-18:1, 2-18:1) [endoplasmic reticulum membrane] => phosphatidylethanolamine (1-18:1, 2-18:1) [cell envelope] | several | - | - | -
r_3892_REV: phosphatidylethanolamine (1-18:1, 2-18:1) transport, ER membrane-cell envelope (reversible) | phosphatidylethanolamine (1-18:1, 2-18:1) [cell envelope] => phosphatidylethanolamine (1-18:1, 2-18:1) [endoplasmic reticulum membrane] | several | - | - | -
r_3780_REV: phosphatidylethanolamine (1-18:1, 2-18:1) transport, mitochondrial membrane-ER membrane (reversible) | phosphatidylethanolamine (1-18:1, 2-18:1) [endoplasmic reticulum membrane] => phosphatidylethanolamine (1-18:1, 2-18:1) [mitochondrial membrane] | several | - | - | -
r_3780: phosphatidylethanolamine (1-18:1, 2-18:1) transport, mitochondrial membrane-ER membrane | phosphatidylethanolamine (1-18:1, 2-18:1) [mitochondrial membrane] => phosphatidylethanolamine (1-18:1, 2-18:1) [endoplasmic reticulum membrane] | several | - | - | -
r_3828_REV: phosphatidylethanolamine (1-18:1, 2-18:1) transport, Golgi membrane-ER membrane (reversible) | phosphatidylethanolamine (1-18:1, 2-18:1) [endoplasmic reticulum membrane] => phosphatidylethanolamine (1-18:1, 2-18:1) [Golgi membrane] | several | - | - | -
r_3828: phosphatidylethanolamine (1-18:1, 2-18:1) transport, Golgi membrane-ER membrane | phosphatidylethanolamine (1-18:1, 2-18:1) [Golgi membrane] => phosphatidylethanolamine (1-18:1, 2-18:1) [endoplasmic reticulum membrane] | several | - | - | -
r_3860_REV: phosphatidylethanolamine (1-18:1, 2-18:1) transport, vacuolar membrane-ER membrane (reversible) | phosphatidylethanolamine (1-18:1, 2-18:1) [endoplasmic reticulum membrane] => phosphatidylethanolamine (1-18:1, 2-18:1) [vacuolar membrane] | several | - | - | -
r_3860: phosphatidylethanolamine (1-18:1, 2-18:1) transport, vacuolar membrane-ER membrane | phosphatidylethanolamine (1-18:1, 2-18:1) [vacuolar membrane] => phosphatidylethanolamine (1-18:1, 2-18:1) [endoplasmic reticulum membrane] | several | - | - | -
r_3747: 1-acylglycerophosphocholine (16:0) transport, ER membrane-lipid particle | 1-acylglycerophosphocholine (16:0) [endoplasmic reticulum membrane] => 1-acylglycerophosphocholine (16:0) [lipid particle] | several | - | - | -
r_3747_REV: 1-acylglycerophosphocholine (16:0) transport, ER membrane-lipid particle (reversible) | 1-acylglycerophosphocholine (16:0) [lipid particle] => 1-acylglycerophosphocholine (16:0) [endoplasmic reticulum membrane] | several | - | - | -
r_3748: 1-acylglycerophosphocholine (16:1) transport, ER membrane-lipid particle | 1-acylglycerophosphocholine (16:1) [endoplasmic reticulum membrane] => 1-acylglycerophosphocholine (16:1) [lipid particle] | several | - | - | -
r_3748_REV: 1-acylglycerophosphocholine (16:1) transport, ER membrane-lipid particle (reversible) | 1-acylglycerophosphocholine (16:1) [lipid particle] => 1-acylglycerophosphocholine (16:1) [endoplasmic reticulum membrane] | several | - | - | -
r_3749: 1-acylglycerophosphocholine (18:0) transport, ER membrane-lipid particle | 1-acylglycerophosphocholine (18:0) [endoplasmic reticulum membrane] => 1-acylglycerophosphocholine (18:0) [lipid particle] | several | - | - | -
r_3749_REV: 1-acylglycerophosphocholine (18:0) transport, ER membrane-lipid particle (reversible) | 1-acylglycerophosphocholine (18:0) [lipid particle] => 1-acylglycerophosphocholine (18:0) [endoplasmic reticulum membrane] | several | - | - | -
r_3750: 1-acylglycerophosphocholine (18:1) transport, ER membrane-lipid particle | 1-acylglycerophosphocholine (18:1) [endoplasmic reticulum membrane] => 1-acylglycerophosphocholine (18:1) [lipid particle] | several | - | - | -
r_3750_REV: 1-acylglycerophosphocholine (18:1) transport, ER membrane-lipid particle (reversible) | 1-acylglycerophosphocholine (18:1) [lipid particle] => 1-acylglycerophosphocholine (18:1) [endoplasmic reticulum membrane] | several | - | - | -
r_3751: 1-acylglycerophosphoethanolamine (16:0) transport, ER membrane-lipid particle | 1-acylglycerophosphoethanolamine (16:0) [endoplasmic reticulum membrane] => 1-acylglycerophosphoethanolamine (16:0) [lipid particle] | several | - | - | -
r_3751_REV: 1-acylglycerophosphoethanolamine (16:0) transport, ER membrane-lipid particle (reversible) | 1-acylglycerophosphoethanolamine (16:0) [lipid particle] => 1-acylglycerophosphoethanolamine (16:0) [endoplasmic reticulum membrane] | several | - | - | -
r_3752: 1-acylglycerophosphoethanolamine (16:1) transport, ER membrane-lipid particle | 1-acylglycerophosphoethanolamine (16:1) [endoplasmic reticulum membrane] => 1-acylglycerophosphoethanolamine (16:1) [lipid particle] | several | - | - | -
r_3752_REV: 1-acylglycerophosphoethanolamine (16:1) transport, ER membrane-lipid particle (reversible) | 1-acylglycerophosphoethanolamine (16:1) [lipid particle] => 1-acylglycerophosphoethanolamine (16:1) [endoplasmic reticulum membrane] | several | - | - | -
r_3753: 1-acylglycerophosphoethanolamine (18:0) transport, ER membrane-lipid particle | 1-acylglycerophosphoethanolamine (18:0) [endoplasmic reticulum membrane] => 1-acylglycerophosphoethanolamine (18:0) [lipid particle] | several | - | - | -
r_3753_REV: 1-acylglycerophosphoethanolamine (18:0) transport, ER membrane-lipid particle (reversible) | 1-acylglycerophosphoethanolamine (18:0) [lipid particle] => 1-acylglycerophosphoethanolamine (18:0) [endoplasmic reticulum membrane] | several | - | - | -
r_3754: 1-acylglycerophosphoethanolamine (18:1) transport, ER membrane-lipid particle | 1-acylglycerophosphoethanolamine (18:1) [endoplasmic reticulum membrane] => 1-acylglycerophosphoethanolamine (18:1) [lipid particle] | several | - | - | -
r_3754_REV: 1-acylglycerophosphoethanolamine (18:1) transport, ER membrane-lipid particle (reversible) | 1-acylglycerophosphoethanolamine (18:1) [lipid particle] => 1-acylglycerophosphoethanolamine (18:1) [endoplasmic reticulum membrane] | several | - | - | -
r_3765: phosphatidyl-L-serine (1-16:0, 2-16:1) transport, ER membrane-mitochondrial membrane | phosphatidyl-L-serine (1-16:0, 2-16:1) [endoplasmic reticulum membrane] => phosphatidyl-L-serine (1-16:0, 2-16:1) [mitochondrial membrane] | several | - | - | -
r_3765_REV: phosphatidyl-L-serine (1-16:0, 2-16:1) transport, ER membrane-mitochondrial membrane (reversible) | phosphatidyl-L-serine (1-16:0, 2-16:1) [mitochondrial membrane] => phosphatidyl-L-serine (1-16:0, 2-16:1) [endoplasmic reticulum membrane] | several | - | - | -
r_3813: phosphatidyl-L-serine (1-16:0, 2-16:1) transport, ER membrane-Golgi membrane | phosphatidyl-L-serine (1-16:0, 2-16:1) [endoplasmic reticulum membrane] => phosphatidyl-L-serine (1-16:0, 2-16:1) [Golgi membrane] | several | - | - | -
r_3813_REV: phosphatidyl-L-serine (1-16:0, 2-16:1) transport, ER membrane-Golgi membrane (reversible) | phosphatidyl-L-serine (1-16:0, 2-16:1) [Golgi membrane] => phosphatidyl-L-serine (1-16:0, 2-16:1) [endoplasmic reticulum membrane] | several | - | - | -
r_3845: phosphatidyl-L-serine (1-16:0, 2-16:1) transport, ER membrane-vacuolar membrane | phosphatidyl-L-serine (1-16:0, 2-16:1) [endoplasmic reticulum membrane] => phosphatidyl-L-serine (1-16:0, 2-16:1) [vacuolar membrane] | several | - | - | -
r_3845_REV: phosphatidyl-L-serine (1-16:0, 2-16:1) transport, ER membrane-vacuolar membrane (reversible) | phosphatidyl-L-serine (1-16:0, 2-16:1) [vacuolar membrane] => phosphatidyl-L-serine (1-16:0, 2-16:1) [endoplasmic reticulum membrane] | several | - | - | -
r_3893: phosphatidyl-L-serine (1-16:0, 2-16:1) transport, ER membrane-cell envelope | phosphatidyl-L-serine (1-16:0, 2-16:1) [endoplasmic reticulum membrane] => phosphatidyl-L-serine (1-16:0, 2-16:1) [cell envelope] | several | - | - | -
r_3893_REV: phosphatidyl-L-serine (1-16:0, 2-16:1) transport, ER membrane-cell envelope (reversible) | phosphatidyl-L-serine (1-16:0, 2-16:1) [cell envelope] => phosphatidyl-L-serine (1-16:0, 2-16:1) [endoplasmic reticulum membrane] | several | - | - | -
r_3766: phosphatidyl-L-serine (1-16:1, 2-16:1) transport, ER membrane-mitochondrial membrane | phosphatidyl-L-serine (1-16:1, 2-16:1) [endoplasmic reticulum membrane] => phosphatidyl-L-serine (1-16:1, 2-16:1) [mitochondrial membrane] | several | - | - | -
r_3766_REV: phosphatidyl-L-serine (1-16:1, 2-16:1) transport, ER membrane-mitochondrial membrane (reversible) | phosphatidyl-L-serine (1-16:1, 2-16:1) [mitochondrial membrane] => phosphatidyl-L-serine (1-16:1, 2-16:1) [endoplasmic reticulum membrane] | several | - | - | -
r_3814: phosphatidyl-L-serine (1-16:1, 2-16:1) transport, ER membrane-Golgi membrane | phosphatidyl-L-serine (1-16:1, 2-16:1) [endoplasmic reticulum membrane] => phosphatidyl-L-serine (1-16:1, 2-16:1) [Golgi membrane] | several | - | - | -
r_3814_REV: phosphatidyl-L-serine (1-16:1, 2-16:1) transport, ER membrane-Golgi membrane (reversible) | phosphatidyl-L-serine (1-16:1, 2-16:1) [Golgi membrane] => phosphatidyl-L-serine (1-16:1, 2-16:1) [endoplasmic reticulum membrane] | several | - | - | -
r_3846: phosphatidyl-L-serine (1-16:1, 2-16:1) transport, ER membrane-vacuolar membrane | phosphatidyl-L-serine (1-16:1, 2-16:1) [endoplasmic reticulum membrane] => phosphatidyl-L-serine (1-16:1, 2-16:1) [vacuolar membrane] | several | - | - | -
r_3846_REV: phosphatidyl-L-serine (1-16:1, 2-16:1) transport, ER membrane-vacuolar membrane (reversible) | phosphatidyl-L-serine (1-16:1, 2-16:1) [vacuolar membrane] => phosphatidyl-L-serine (1-16:1, 2-16:1) [endoplasmic reticulum membrane] | several | - | - | -
r_3894: phosphatidyl-L-serine (1-16:1, 2-16:1) transport, ER membrane-cell envelope | phosphatidyl-L-serine (1-16:1, 2-16:1) [endoplasmic reticulum membrane] => phosphatidyl-L-serine (1-16:1, 2-16:1) [cell envelope] | several | - | - | -
r_3894_REV: phosphatidyl-L-serine (1-16:1, 2-16:1) transport, ER membrane-cell envelope (reversible) | phosphatidyl-L-serine (1-16:1, 2-16:1) [cell envelope] => phosphatidyl-L-serine (1-16:1, 2-16:1) [endoplasmic reticulum membrane] | several | - | - | -
r_3767: phosphatidyl-L-serine (1-18:0, 2-16:1) transport, ER membrane-mitochondrial membrane | phosphatidyl-L-serine (1-18:0, 2-16:1) [endoplasmic reticulum membrane] => phosphatidyl-L-serine (1-18:0, 2-16:1) [mitochondrial membrane] | several | - | - | -
r_3767_REV: phosphatidyl-L-serine (1-18:0, 2-16:1) transport, ER membrane-mitochondrial membrane (reversible) | phosphatidyl-L-serine (1-18:0, 2-16:1) [mitochondrial membrane] => phosphatidyl-L-serine (1-18:0, 2-16:1) [endoplasmic reticulum membrane] | several | - | - | -
r_3815: phosphatidyl-L-serine (1-18:0, 2-16:1) transport, ER membrane-Golgi membrane | phosphatidyl-L-serine (1-18:0, 2-16:1) [endoplasmic reticulum membrane] => phosphatidyl-L-serine (1-18:0, 2-16:1) [Golgi membrane] | several | - | - | -
r_3815_REV: phosphatidyl-L-serine (1-18:0, 2-16:1) transport, ER membrane-Golgi membrane (reversible) | phosphatidyl-L-serine (1-18:0, 2-16:1) [Golgi membrane] => phosphatidyl-L-serine (1-18:0, 2-16:1) [endoplasmic reticulum membrane] | several | - | - | -
r_3847: phosphatidyl-L-serine (1-18:0, 2-16:1) transport, ER membrane-vacuolar membrane | phosphatidyl-L-serine (1-18:0, 2-16:1) [endoplasmic reticulum membrane] => phosphatidyl-L-serine (1-18:0, 2-16:1) [vacuolar membrane] | several | - | - | -
r_3847_REV: phosphatidyl-L-serine (1-18:0, 2-16:1) transport, ER membrane-vacuolar membrane (reversible) | phosphatidyl-L-serine (1-18:0, 2-16:1) [vacuolar membrane] => phosphatidyl-L-serine (1-18:0, 2-16:1) [endoplasmic reticulum membrane] | several | - | - | -
r_3895: phosphatidyl-L-serine (1-18:0, 2-16:1) transport, ER membrane-cell envelope | phosphatidyl-L-serine (1-18:0, 2-16:1) [endoplasmic reticulum membrane] => phosphatidyl-L-serine (1-18:0, 2-16:1) [cell envelope] | several | - | - | -
r_3895_REV: phosphatidyl-L-serine (1-18:0, 2-16:1) transport, ER membrane-cell envelope (reversible) | phosphatidyl-L-serine (1-18:0, 2-16:1) [cell envelope] => phosphatidyl-L-serine (1-18:0, 2-16:1) [endoplasmic reticulum membrane] | several | - | - | -
r_3768: phosphatidyl-L-serine (1-18:1, 2-16:1) transport, ER membrane-mitochondrial membrane | phosphatidyl-L-serine (1-18:1, 2-16:1) [endoplasmic reticulum membrane] => phosphatidyl-L-serine (1-18:1, 2-16:1) [mitochondrial membrane] | several | - | - | -
r_3768_REV: phosphatidyl-L-serine (1-18:1, 2-16:1) transport, ER membrane-mitochondrial membrane (reversible) | phosphatidyl-L-serine (1-18:1, 2-16:1) [mitochondrial membrane] => phosphatidyl-L-serine (1-18:1, 2-16:1) [endoplasmic reticulum membrane] | several | - | - | -
r_3816: phosphatidyl-L-serine (1-18:1, 2-16:1) transport, ER membrane-Golgi membrane | phosphatidyl-L-serine (1-18:1, 2-16:1) [endoplasmic reticulum membrane] => phosphatidyl-L-serine (1-18:1, 2-16:1) [Golgi membrane] | several | - | - | -
r_3816_REV: phosphatidyl-L-serine (1-18:1, 2-16:1) transport, ER membrane-Golgi membrane (reversible) | phosphatidyl-L-serine (1-18:1, 2-16:1) [Golgi membrane] => phosphatidyl-L-serine (1-18:1, 2-16:1) [endoplasmic reticulum membrane] | several | - | - | -
r_3848: phosphatidyl-L-serine (1-18:1, 2-16:1) transport, ER membrane-vacuolar membrane | phosphatidyl-L-serine (1-18:1, 2-16:1) [endoplasmic reticulum membrane] => phosphatidyl-L-serine (1-18:1, 2-16:1) [vacuolar membrane] | several | - | - | -
r_3848_REV: phosphatidyl-L-serine (1-18:1, 2-16:1) transport, ER membrane-vacuolar membrane (reversible) | phosphatidyl-L-serine (1-18:1, 2-16:1) [vacuolar membrane] => phosphatidyl-L-serine (1-18:1, 2-16:1) [endoplasmic reticulum membrane] | several | - | - | -
r_3896: phosphatidyl-L-serine (1-18:1, 2-16:1) transport, ER membrane-cell envelope | phosphatidyl-L-serine (1-18:1, 2-16:1) [endoplasmic reticulum membrane] => phosphatidyl-L-serine (1-18:1, 2-16:1) [cell envelope] | several | - | - | -
r_3896_REV: phosphatidyl-L-serine (1-18:1, 2-16:1) transport, ER membrane-cell envelope (reversible) | phosphatidyl-L-serine (1-18:1, 2-16:1) [cell envelope] => phosphatidyl-L-serine (1-18:1, 2-16:1) [endoplasmic reticulum membrane] | several | - | - | -
r_3769: phosphatidyl-L-serine (1-16:0, 2-18:1) transport, ER membrane-mitochondrial membrane | phosphatidyl-L-serine (1-16:0, 2-18:1) [endoplasmic reticulum membrane] => phosphatidyl-L-serine (1-16:0, 2-18:1) [mitochondrial membrane] | several | - | - | -
r_3769_REV: phosphatidyl-L-serine (1-16:0, 2-18:1) transport, ER membrane-mitochondrial membrane (reversible) | phosphatidyl-L-serine (1-16:0, 2-18:1) [mitochondrial membrane] => phosphatidyl-L-serine (1-16:0, 2-18:1) [endoplasmic reticulum membrane] | several | - | - | -
r_3817: phosphatidyl-L-serine (1-16:0, 2-18:1) transport, ER membrane-Golgi membrane | phosphatidyl-L-serine (1-16:0, 2-18:1) [endoplasmic reticulum membrane] => phosphatidyl-L-serine (1-16:0, 2-18:1) [Golgi membrane] | several | - | - | -
r_3817_REV: phosphatidyl-L-serine (1-16:0, 2-18:1) transport, ER membrane-Golgi membrane (reversible) | phosphatidyl-L-serine (1-16:0, 2-18:1) [Golgi membrane] => phosphatidyl-L-serine (1-16:0, 2-18:1) [endoplasmic reticulum membrane] | several | - | - | -
r_3849: phosphatidyl-L-serine (1-16:0, 2-18:1) transport, ER membrane-vacuolar membrane | phosphatidyl-L-serine (1-16:0, 2-18:1) [endoplasmic reticulum membrane] => phosphatidyl-L-serine (1-16:0, 2-18:1) [vacuolar membrane] | several | - | - | -
r_3849_REV: phosphatidyl-L-serine (1-16:0, 2-18:1) transport, ER membrane-vacuolar membrane (reversible) | phosphatidyl-L-serine (1-16:0, 2-18:1) [vacuolar membrane] => phosphatidyl-L-serine (1-16:0, 2-18:1) [endoplasmic reticulum membrane] | several | - | - | -